A KEGG organism pathway
Organism: Anaeromyxobacter dehalogenans 2CP-C (Prokaryotes > Bacteria > Myxococcota > Anaeromyxobacter) (part 3 of 7)
The steps and any description are KEGG's general ones. This genome's genes are matched to them by orthology.

Reaction sequence 34:
Step 2: dTDP-glucose <=> dTDP-4-oxo-6-deoxy-D-glucose. dTDP-glucose <=> dTDP-4-oxo-6-deoxy-D-glucose + H2O (R06513, EC 4.2.1.46). Catalysed by dTDP-glucose 4,6-dehydratase: Adeh_1955, Adeh_4288.
Step 3: dTDP-4-oxo-6-deoxy-D-glucose <=> dTDP-4-dehydro-beta-L-rhamnose (R06514, EC 5.1.3.13). Catalysed by dTDP-4-dehydrorhamnose 3,5-epimerase: Adeh_4289.
Step 4: dTDP-4-dehydro-beta-L-rhamnose <=> dTDP-L-rhamnose. dTDP-L-rhamnose + NADP+ <=> dTDP-4-dehydro-beta-L-rhamnose + NADPH + H+ (R02777, EC 1.1.1.133). Catalysed by dTDP-4-dehydrorhamnose reductase: Adeh_4291.

Reaction sequence 35:
Step 1: Octanoyl-[acp] <=> [Lipoyl-carrier protein E2]-N6-octanoyl-L-lysine. Octanoyl-[acp] + Lipoyl-carrier protein E2 <=> [Lipoyl-carrier protein E2]-N6-octanoyl-L-lysine + Acyl-carrier protein (R12427, EC 2.3.1.181). Catalysed by lipoyl(octanoyl) transferase: Adeh_1821.
Step 2: [Lipoyl-carrier protein E2]-N6-octanoyl-L-lysine <=> Enzyme N6-(dihydrolipoyl)lysine. [Lipoyl-carrier protein E2]-N6-octanoyl-L-lysine + [Fe-S] cluster scaffold protein carrying a [4Fe-4S]2+ cluster + 2 S-Adenosyl-L-methionine + 2 Reduced [2Fe-2S] ferredoxin + 8 H+ <=> Enzyme N6-(dihydrolipoyl)lysine + [Fe-S] cluster scaffold protein + 2 Hydrogen sulfide + 4 Fe2+ + 2 L-Methionine + 2 5'-Deoxyadenosine + 2 Oxidized [2Fe-2S] ferredoxin (R12423, EC 2.8.1.8). Catalysed by lipoyl synthase: Adeh_1828.
Step 3: From the substrate of step 1: Octanoyl-[acp] <=> [Glycine cleavage system H]-N6-octanoyl-L-lysine. Octanoyl-[acp] + Glycine cleavage system H <=> [Glycine cleavage system H]-N6-octanoyl-L-lysine + Acyl-carrier protein (R12428, EC 2.3.1.181). Catalysed by lipoyl(octanoyl) transferase: Adeh_1821.
Step 4: [Glycine cleavage system H]-N6-octanoyl-L-lysine <=> Dihydrolipoylprotein. [Glycine cleavage system H]-N6-octanoyl-L-lysine + [Fe-S] cluster scaffold protein carrying a [4Fe-4S]2+ cluster + 2 S-Adenosyl-L-methionine + 2 Reduced [2Fe-2S] ferredoxin + 8 H+ <=> Dihydrolipoylprotein + [Fe-S] cluster scaffold protein + 2 Hydrogen sulfide + 4 Fe2+ + 2 L-Methionine + 2 5'-Deoxyadenosine + 2 Oxidized [2Fe-2S] ferredoxin (R12424, EC 2.8.1.8). Catalysed by lipoyl synthase: Adeh_1828.

Reaction sequence 36:
Step 1: L-Glutamate <=> L-Glutamyl 5-phosphate. ATP + L-Glutamate <=> ADP + L-Glutamyl 5-phosphate (R00239, EC 2.7.2.11). Catalysed by glutamate 5-kinase: Adeh_0211.
Step 2: L-Glutamyl 5-phosphate <=> L-Glutamate 5-semialdehyde. L-Glutamate 5-semialdehyde + Orthophosphate + NADP+ <=> L-Glutamyl 5-phosphate + NADPH + H+ (R03313, EC 1.2.1.41). Catalysed by glutamate-5-semialdehyde dehydrogenase: Adeh_0212.
Step 3: L-Glutamate 5-semialdehyde <=> (S)-1-Pyrroline-5-carboxylate. L-Glutamate 5-semialdehyde <=> (S)-1-Pyrroline-5-carboxylate + H2O (R03314). Non-enzymatic.
Step 4: (S)-1-Pyrroline-5-carboxylate <=> L-Proline. L-Proline + NADP+ <=> (S)-1-Pyrroline-5-carboxylate + NADPH + H+ (R01251, EC 1.5.1.2). Catalysed by pyrroline-5-carboxylate reductase: Adeh_2480.

Reaction sequence 37:
Step 1: Phosphatidate <=> CDP-diacylglycerol. CTP + Phosphatidate <=> Diphosphate + CDP-diacylglycerol (R01799, EC 2.7.7.41). Catalysed by phosphatidate cytidylyltransferase: Adeh_3584.
Step 2: CDP-diacylglycerol <=> Phosphatidylserine. CDP-diacylglycerol + L-Serine <=> CMP + Phosphatidylserine (R01800, EC 2.7.8.8). Catalysed by CDP-diacylglycerol---serine O-phosphatidyltransferase: Adeh_3612.
Step 3: Phosphatidylserine <=> Phosphatidylethanolamine. Phosphatidylserine <=> Phosphatidylethanolamine + CO2 (R02055, EC 4.1.1.65). Catalysed by phosphatidylserine decarboxylase: Adeh_1509.

Reaction sequence 38:
Step 1: Carbamoyl phosphate + L-Ornithine <=> L-Citrulline. Carbamoyl phosphate + L-Ornithine <=> Orthophosphate + L-Citrulline (R01398, EC 2.1.3.3). Catalysed by ornithine carbamoyltransferase: Adeh_2691.
Step 2: L-Citrulline + L-Aspartate <=> N-(L-Arginino)succinate. ATP + L-Citrulline + L-Aspartate <=> AMP + Diphosphate + N-(L-Arginino)succinate (R01954, EC 6.3.4.5). Catalysed by argininosuccinate synthase: Adeh_3085.
Step 3: N-(L-Arginino)succinate <=> L-Arginine + Fumarate. N-(L-Arginino)succinate <=> Fumarate + L-Arginine (R01086, EC 4.3.2.1). Catalysed by argininosuccinate lyase: Adeh_4071.

Reaction sequence 39:
Step 1: L-Serine <=> O-Acetyl-L-serine. L-Serine + Acetyl-CoA <=> O-Acetyl-L-serine + CoA (R00586, EC 2.3.1.30). Catalysed by serine O-acetyltransferase: Adeh_1281.
Step 2: O-Acetyl-L-serine + Hydrogen sulfide <=> L-Cysteine. O-Acetyl-L-serine + Hydrogen sulfide <=> L-Cysteine + Acetate (R00897, EC 2.5.1.47). Catalysed by cysteine synthase: Adeh_1280, Adeh_2316, Adeh_2668.

Reaction sequence 40:
Step 1: Acetyl-CoA <=> Acetyl phosphate. Acetyl-CoA + Orthophosphate <=> CoA + Acetyl phosphate (R00230, EC 2.3.1.8). Catalysed by phosphate acetyltransferase: Adeh_2896.
Step 2: Acetyl phosphate <=> Acetate. ATP + Acetate <=> ADP + Acetyl phosphate (R00315, EC 2.7.2.1). Catalysed by acetate kinase: Adeh_2897, Adeh_3910.

Reaction sequence 41:
Step 1: (S)-Malate <=> Pyruvate + CO2. (S)-Malate + NADP+ <=> Pyruvate + CO2 + NADPH + H+ (R00216, EC 1.1.1.40). Catalysed by malate dehydrogenase (oxaloacetate-decarboxylating)(NADP+): Adeh_3930.
Step 2: Pyruvate <=> Phosphoenolpyruvate. ATP + Pyruvate + Orthophosphate <=> AMP + Phosphoenolpyruvate + Diphosphate (R00206, EC 2.7.9.1). Catalysed by pyruvate, orthophosphate dikinase: Adeh_4044.

Reaction sequence 42:
Step 1: UDP-glucose <=> UDP-glucuronate. UDP-glucose + H2O + 2 NAD+ <=> UDP-glucuronate + 2 NADH + 2 H+ (R00286, EC 1.1.1.22). Catalysed by UDPglucose 6-dehydrogenase: Adeh_1057, Adeh_4305.
Step 2: UDP-glucuronate <=> UDP-D-galacturonate (R01385, EC 5.1.3.6). Catalysed by UDP-glucuronate 4-epimerase: Adeh_0221.

Reaction sequence 43 (genes listed for only part of it):
Step 1: Acetyl-CoA <=> Pyruvate. Reaction R01196 (Adeh_1959, Adeh_1962, Adeh_3013, Adeh_1958, Adeh_1961, Adeh_3012, Adeh_0218), as in the alternative to steps 1-3 of reaction sequence 33. Alternatively: Reaction R10866 (Adeh_0218), as in the alternative to steps 1-3 of reaction sequence 33.
Step 2: Pyruvate <=> Phosphoenolpyruvate. ATP + Pyruvate + H2O <=> AMP + Phosphoenolpyruvate + Orthophosphate (R00199, EC 2.7.9.2). Catalysed by pyruvate, water dikinase: Adeh_2962. Alternatively: Reaction R00206 (Adeh_4044), as in step 2 of reaction sequence 41.
Step 3: Phosphoenolpyruvate <=> Oxaloacetate. Reaction R00345. No gene is listed for this step.
* Alternative to steps 2-3: Pyruvate <=> Oxaloacetate. ATP + Pyruvate + HCO3- <=> ADP + Orthophosphate + Oxaloacetate (R00344, EC 6.4.1.1). Catalysed by pyruvate carboxylase: Adeh_3015.
Step 4: Oxaloacetate <=> (S)-Malate. Reaction R00342 (Adeh_1626, Adeh_2226), as in step 10 of reaction sequence 3.
Step 5: (S)-Malate <=> Fumarate. Reaction R01082 (Adeh_2068, Adeh_0264, Adeh_2602), as in step 9 of reaction sequence 3.
Step 6: Fumarate <=> Succinate. Reaction R02164 (Adeh_2637, Adeh_2933, Adeh_2638, Adeh_2932, Adeh_2636, Adeh_2934), as in step 8 of reaction sequence 3.
Step 7: Succinate <=> Succinyl-CoA. Reaction R00405 (Adeh_1628, Adeh_1627), as in step 7 of reaction sequence 3.
Step 8: Succinyl-CoA <=> 2-Oxoglutarate. Reaction R01197 (Adeh_1959, Adeh_1962, Adeh_3013, Adeh_1958, Adeh_1961, Adeh_3012, Adeh_1960, Adeh_1957), as in the alternative to steps 4-5 of reaction sequence 3.
Step 9: 2-Oxoglutarate <=> Isocitrate. Reaction R00267 (Adeh_1625, Adeh_2227), as in step 3 of reaction sequence 3.
Step 10: Isocitrate <=> cis-Aconitate. Reaction R01900 (Adeh_3665, Adeh_1179), as in step 2 of reaction sequence 3.
Step 11: cis-Aconitate <=> Citrate. Reaction R01325 (Adeh_3665, Adeh_1179), as in step 2 of reaction sequence 3.
Step 12: Citrate <=> (3S)-Citryl-CoA. Reaction R01322. No gene is listed for this step.
Step 13: (3S)-Citryl-CoA <=> Oxaloacetate + Acetyl-CoA. Reaction R00354. No gene is listed for this step.

Reaction sequence 44 (genes listed for only part of it):
Step 1: 5-Phospho-alpha-D-ribose 1-diphosphate + L-Glutamine <=> 5-Phosphoribosylamine. 5-Phosphoribosylamine + Diphosphate + L-Glutamate <=> L-Glutamine + 5-Phospho-alpha-D-ribose 1-diphosphate + H2O (R01072, EC 2.4.2.14). Catalysed by amidophosphoribosyltransferase: Adeh_4206.
Step 2: 5-Phosphoribosylamine <=> 5'-Phosphoribosylglycinamide. ATP + 5-Phosphoribosylamine + Glycine <=> ADP + Orthophosphate + 5'-Phosphoribosylglycinamide (R04144, EC 6.3.4.13). Catalysed by phosphoribosylamine---glycine ligase: Adeh_2467.
Step 3: 5'-Phosphoribosylglycinamide <=> 5'-Phosphoribosyl-N-formylglycinamide. 10-Formyltetrahydrofolate + 5'-Phosphoribosylglycinamide <=> Tetrahydrofolate + 5'-Phosphoribosyl-N-formylglycinamide (R04325, EC 2.1.2.2). Catalysed by phosphoribosylglycinamide formyltransferase 1: Adeh_1254. Alternatively: Formate + ATP + 5'-Phosphoribosylglycinamide <=> ADP + Orthophosphate + 5'-Phosphoribosyl-N-formylglycinamide (R06974, EC 6.3.1.21). Catalysed by phosphoribosylglycinamide formyltransferase 2: Adeh_2051.
Step 4: 5'-Phosphoribosyl-N-formylglycinamide <=> 2-(Formamido)-N1-(5'-phosphoribosyl)acetamidine. ATP + 5'-Phosphoribosyl-N-formylglycinamide + L-Glutamine + H2O <=> ADP + Orthophosphate + 2-(Formamido)-N1-(5'-phosphoribosyl)acetamidine + L-Glutamate (R04463, EC 6.3.5.3). Catalysed by phosphoribosylformylglycinamidine synthase subunit PurS: Adeh_3840; phosphoribosylformylglycinamidine synthase subunit PurQ / glutaminase: Adeh_3841; phosphoribosylformylglycinamidine synthase subunit PurL: Adeh_4214.
Step 5: 2-(Formamido)-N1-(5'-phosphoribosyl)acetamidine <=> Aminoimidazole ribotide. ATP + 2-(Formamido)-N1-(5'-phosphoribosyl)acetamidine <=> ADP + Orthophosphate + Aminoimidazole ribotide (R04208, EC 6.3.3.1). Catalysed by phosphoribosylformylglycinamidine cyclo-ligase: Adeh_1255.
Step 6: Aminoimidazole ribotide <=> 5-Carboxyamino-1-(5-phospho-D-ribosyl)imidazole. Reaction R07404. No gene is listed for this step.
Step 7: 5-Carboxyamino-1-(5-phospho-D-ribosyl)imidazole <=> 1-(5-Phospho-D-ribosyl)-5-amino-4-imidazolecarboxylate (R07405, EC 5.4.99.18). Catalysed by 5-(carboxyamino)imidazole ribonucleotide mutase: Adeh_2466.
Step 8: 1-(5-Phospho-D-ribosyl)-5-amino-4-imidazolecarboxylate <=> 1-(5'-Phosphoribosyl)-5-amino-4-(N-succinocarboxamide)-imidazole. ATP + 1-(5-Phospho-D-ribosyl)-5-amino-4-imidazolecarboxylate + L-Aspartate <=> ADP + Orthophosphate + 1-(5'-Phosphoribosyl)-5-amino-4-(N-succinocarboxamide)-imidazole (R04591, EC 6.3.2.6). Catalysed by phosphoribosylaminoimidazole-succinocarboxamide synthase: Adeh_1112.
Step 9: 1-(5'-Phosphoribosyl)-5-amino-4-(N-succinocarboxamide)-imidazole <=> 1-(5'-Phosphoribosyl)-5-amino-4-imidazolecarboxamide. 1-(5'-Phosphoribosyl)-5-amino-4-(N-succinocarboxamide)-imidazole <=> Fumarate + 1-(5'-Phosphoribosyl)-5-amino-4-imidazolecarboxamide (R04559, EC 4.3.2.2). Catalysed by adenylosuccinate lyase: Adeh_1109.
Step 10: 1-(5'-Phosphoribosyl)-5-amino-4-imidazolecarboxamide <=> 1-(5'-Phosphoribosyl)-5-formamido-4-imidazolecarboxamide. 10-Formyltetrahydrofolate + 1-(5'-Phosphoribosyl)-5-amino-4-imidazolecarboxamide <=> Tetrahydrofolate + 1-(5'-Phosphoribosyl)-5-formamido-4-imidazolecarboxamide (R04560, EC 2.1.2.3). Catalysed by phosphoribosylaminoimidazolecarboxamide formyltransferase / IMP cyclohydrolase: Adeh_2468.
Step 11: 1-(5'-Phosphoribosyl)-5-formamido-4-imidazolecarboxamide <=> IMP. IMP + H2O <=> 1-(5'-Phosphoribosyl)-5-formamido-4-imidazolecarboxamide (R01127, EC 3.5.4.10). Catalysed by phosphoribosylaminoimidazolecarboxamide formyltransferase / IMP cyclohydrolase: Adeh_2468.

Reaction sequence 45 (genes listed for only part of it):
Step 1: GTP <=> Formamidopyrimidine nucleoside triphosphate. Reaction R00428 (Adeh_1965), as in step 1 of reaction sequence 10.
Step 2: Formamidopyrimidine nucleoside triphosphate <=> 2,5-Diaminopyrimidine nucleoside triphosphate. Reaction R05046 (Adeh_1965), as in step 2 of reaction sequence 10.
Step 3: 2,5-Diaminopyrimidine nucleoside triphosphate <=> 2,5-Diamino-6-(5'-triphosphoryl-3',4'-trihydroxy-2'-oxopentyl)-amino-4-oxopyrimidine. Reaction R05048 (Adeh_1965), as in step 3 of reaction sequence 10.
Step 4: 2,5-Diamino-6-(5'-triphosphoryl-3',4'-trihydroxy-2'-oxopentyl)-amino-4-oxopyrimidine <=> 7,8-Dihydroneopterin 3'-triphosphate. Reaction R04639 (Adeh_1965), as in step 4 of reaction sequence 10.
Step 5: 7,8-Dihydroneopterin 3'-triphosphate <=> Dihydroneopterin phosphate. Reaction R04638. No gene is listed for this step.
Step 6: Dihydroneopterin phosphate <=> 7,8-Dihydroneopterin. Reaction R04621. No gene is listed for this step.
* Alternative to steps 5-6: 7,8-Dihydroneopterin 3'-triphosphate <=> 7,8-Dihydroneopterin. 7,8-Dihydroneopterin 3'-triphosphate + 3 H2O <=> 7,8-Dihydroneopterin + 3 Orthophosphate (R04620, EC 3.1.3.1). Catalysed by alkaline phosphatase: Adeh_0981, Adeh_0982.
Step 7: 7,8-Dihydroneopterin <=> 6-(Hydroxymethyl)-7,8-dihydropterin. Reaction R03504. No gene is listed for this step.
Step 8: 6-(Hydroxymethyl)-7,8-dihydropterin <=> 6-Hydroxymethyl-7,8-dihydropterin diphosphate. ATP + 6-(Hydroxymethyl)-7,8-dihydropterin <=> AMP + 6-Hydroxymethyl-7,8-dihydropterin diphosphate (R03503, EC 2.7.6.3). Catalysed by 2-amino-4-hydroxy-6-hydroxymethyldihydropteridine diphosphokinase: Adeh_4066.
Step 9: From the product of step 7: 6-(Hydroxymethyl)-7,8-dihydropterin <=> Dihydropteroate. 6-(Hydroxymethyl)-7,8-dihydropterin + 4-Aminobenzoate <=> Dihydropteroate + H2O (R03066, EC 2.5.1.15). Catalysed by dihydropteroate synthase: Adeh_1496.
Step 10: From the product of step 8: 6-Hydroxymethyl-7,8-dihydropterin diphosphate <=> Dihydropteroate. 6-Hydroxymethyl-7,8-dihydropterin diphosphate + 4-Aminobenzoate <=> Diphosphate + Dihydropteroate (R03067, EC 2.5.1.15). Catalysed by dihydropteroate synthase: Adeh_1496.
Step 11: Dihydropteroate <=> Dihydrofolate. ATP + Dihydropteroate + L-Glutamate <=> ADP + Orthophosphate + Dihydrofolate (R02237, EC 6.3.2.12, 6.3.2.17). Catalysed by dihydrofolate synthase / folylpolyglutamate synthase: Adeh_1258.
Step 12: Dihydrofolate <=> Tetrahydrofolate. Reaction R00936 or R00939. No gene is listed for this step.

Reaction sequence 46 (genes listed for only part of it):
Step 1: UDP-N-acetyl-alpha-D-glucosamine <=> UDP-3-O-(3-hydroxytetradecanoyl)-N-acetylglucosamine. (3R)-3-Hydroxytetradecanoyl-[acyl-carrier protein] + UDP-N-acetyl-alpha-D-glucosamine <=> Acyl-carrier protein + UDP-3-O-(3-hydroxytetradecanoyl)-N-acetylglucosamine (R04567, EC 2.3.1.129). Catalysed by UDP-N-acetylglucosamine acyltransferase: Adeh_1085.
Step 2: UDP-3-O-(3-hydroxytetradecanoyl)-N-acetylglucosamine <=> UDP-3-O-(3-hydroxytetradecanoyl)-D-glucosamine. UDP-3-O-(3-hydroxytetradecanoyl)-N-acetylglucosamine + H2O <=> UDP-3-O-(3-hydroxytetradecanoyl)-D-glucosamine + Acetate (R04587, EC 3.5.1.108). Catalysed by UDP-3-O-[3-hydroxymyristoyl] N-acetylglucosamine deacetylase: Adeh_0955.
Step 3: UDP-3-O-(3-hydroxytetradecanoyl)-D-glucosamine <=> UDP-2,3-bis(3-hydroxytetradecanoyl)glucosamine. UDP-3-O-(3-hydroxytetradecanoyl)-D-glucosamine + (3R)-3-Hydroxytetradecanoyl-[acyl-carrier protein] <=> UDP-2,3-bis(3-hydroxytetradecanoyl)glucosamine + Acyl-carrier protein (R04550, EC 2.3.1.191). Catalysed by UDP-3-O-[3-hydroxymyristoyl] glucosamine N-acyltransferase: Adeh_1083.
Step 4: UDP-2,3-bis(3-hydroxytetradecanoyl)glucosamine <=> Lipid X. UDP-2,3-bis(3-hydroxytetradecanoyl)glucosamine + H2O <=> UMP + Lipid X (R04549, EC 3.6.1.54). Catalysed by UDP-2,3-diacylglucosamine hydrolase: Adeh_1086.
Step 5: UDP-2,3-bis(3-hydroxytetradecanoyl)glucosamine + Lipid X <=> Lipid A disaccharide. UDP-2,3-bis(3-hydroxytetradecanoyl)glucosamine + Lipid X <=> UDP + Lipid A disaccharide (R04606, EC 2.4.1.182). Catalysed by lipid-A-disaccharide synthase: Adeh_2625.
Step 6: Lipid A disaccharide <=> 2,3,2'3'-Tetrakis(3-hydroxytetradecanoyl)-D-glucosaminyl-1,6-beta-D-glucosamine 1,4'-bisphosphate. ATP + Lipid A disaccharide <=> ADP + 2,3,2'3'-Tetrakis(3-hydroxytetradecanoyl)-D-glucosaminyl-1,6-beta-D-glucosamine 1,4'-bisphosphate (R04657, EC 2.7.1.130). Catalysed by tetraacyldisaccharide 4'-kinase: Adeh_2613.
Step 7: 2,3,2'3'-Tetrakis(3-hydroxytetradecanoyl)-D-glucosaminyl-1,6-beta-D-glucosamine 1,4'-bisphosphate <=> 3-Deoxy-D-manno-octulosonyl-lipid IV(A). 2,3,2'3'-Tetrakis(3-hydroxytetradecanoyl)-D-glucosaminyl-1,6-beta-D-glucosamine 1,4'-bisphosphate + CMP-3-deoxy-D-manno-octulosonate <=> 3-Deoxy-D-manno-octulosonyl-lipid IV(A) + CMP (R04658, EC 2.4.99.12). Catalysed by 3-deoxy-D-manno-octulosonic-acid transferase: Adeh_2615.
Step 8: 3-Deoxy-D-manno-octulosonyl-lipid IV(A) <=> KDO2-lipid IVA. 3-Deoxy-D-manno-octulosonyl-lipid IV(A) + CMP-3-deoxy-D-manno-octulosonate <=> KDO2-lipid IVA + CMP (R05074, EC 2.4.99.13). Catalysed by 3-deoxy-D-manno-octulosonic-acid transferase: Adeh_2615.
Step 9: KDO2-lipid IVA <=> Lauroyl-KDO2-lipid IV(A). Dodecanoyl-[acyl-carrier protein] + KDO2-lipid IVA <=> Lauroyl-KDO2-lipid IV(A) + Acyl-carrier protein (R05146, EC 2.3.1.241). Catalysed by Kdo2-lipid IVA lauroyltransferase/acyltransferase: Adeh_2612, Adeh_4171.
Step 10: Lauroyl-KDO2-lipid IV(A) <=> KDO2-lipid A. Reaction R05075. No gene is listed for this step.

Reaction sequence 47 (genes listed for only part of it):
Step 1: Malonyl-[acyl-carrier protein] <=> Malonyl-[acp] methyl ester. S-Adenosyl-L-methionine + Malonyl-[acyl-carrier protein] <=> S-Adenosyl-L-homocysteine + Malonyl-[acp] methyl ester (R09543, EC 2.1.1.197). Catalysed by malonyl-CoA O-methyltransferase: Adeh_3733.
Step 2: Malonyl-[acp] methyl ester <=> 3-Ketoglutaryl-[acp] methyl ester. Malonyl-[acp] methyl ester + Malonyl-[acyl-carrier protein] <=> 3-Ketoglutaryl-[acp] methyl ester + CO2 + Acyl-carrier protein (R10115, EC 2.3.1.179). Catalysed by 3-oxoacyl-[acyl-carrier-protein] synthase II: Adeh_2746.
Step 3: 3-Ketoglutaryl-[acp] methyl ester <=> 3-Hydroxyglutaryl-[acp] methyl ester. 3-Ketoglutaryl-[acp] methyl ester + NADPH + H+ <=> 3-Hydroxyglutaryl-[acp] methyl ester + NADP+ (R10116, EC 1.1.1.100). Catalysed by 3-oxoacyl-[acyl-carrier protein] reductase: Adeh_1217, Adeh_1964, Adeh_2748, Adeh_3141, Adeh_3160.
Step 4: 3-Hydroxyglutaryl-[acp] methyl ester <=> Enoylglutaryl-[acp] methyl ester. 3-Hydroxyglutaryl-[acp] methyl ester <=> Enoylglutaryl-[acp] methyl ester + H2O (R10117, EC 4.2.1.59). Catalysed by 3-hydroxyacyl-[acyl-carrier-protein] dehydratase: Adeh_1084.
Step 5: Enoylglutaryl-[acp] methyl ester <=> Glutaryl-[acp] methyl ester. Enoylglutaryl-[acp] methyl ester + NADPH + H+ <=> Glutaryl-[acp] methyl ester + NADP+ (R10118, EC 1.3.1.10). Catalysed by enoyl-[acyl-carrier protein] reductase I: Adeh_3480.
Step 6: Glutaryl-[acp] methyl ester <=> 3-Ketopimeloyl-[acp] methyl ester. Glutaryl-[acp] methyl ester + Malonyl-[acyl-carrier protein] <=> 3-Ketopimeloyl-[acp] methyl ester + CO2 + Acyl-carrier protein (R10119, EC 2.3.1.179). Catalysed by 3-oxoacyl-[acyl-carrier-protein] synthase II: Adeh_2746.
Step 7: 3-Ketopimeloyl-[acp] methyl ester <=> 3-Hydroxypimeloyl-[acp] methyl ester. 3-Ketopimeloyl-[acp] methyl ester + NADPH + H+ <=> 3-Hydroxypimeloyl-[acp] methyl ester + NADP+ (R10120, EC 1.1.1.100). Catalysed by 3-oxoacyl-[acyl-carrier protein] reductase: Adeh_1217, Adeh_1964, Adeh_2748, Adeh_3141, Adeh_3160.
Step 8: 3-Hydroxypimeloyl-[acp] methyl ester <=> Enoylpimeloyl-[acp] methyl ester. 3-Hydroxypimeloyl-[acp] methyl ester <=> Enoylpimeloyl-[acp] methyl ester + H2O (R10121, EC 4.2.1.59). Catalysed by 3-hydroxyacyl-[acyl-carrier-protein] dehydratase: Adeh_1084.
Step 9: Enoylpimeloyl-[acp] methyl ester <=> Pimeloyl-[acyl-carrier protein] methyl ester. Enoylpimeloyl-[acp] methyl ester + NADPH + H+ <=> Pimeloyl-[acyl-carrier protein] methyl ester + NADP+ (R10122, EC 1.3.1.10). Catalysed by enoyl-[acyl-carrier protein] reductase I: Adeh_3480.
Step 10: Pimeloyl-[acyl-carrier protein] methyl ester <=> Pimeloyl-[acyl-carrier protein]. Reaction R09725. No gene is listed for this step.

Reaction sequence 48 (genes listed for only part of it):
Step 1: GTP <=> 2,5-Diamino-6-(5-phospho-D-ribosylamino)pyrimidin-4(3H)-one. GTP + 4 H2O <=> Formate + 2,5-Diamino-6-(5-phospho-D-ribosylamino)pyrimidin-4(3H)-one + 2 Orthophosphate (R00425, EC 3.5.4.25). Catalysed by GTP cyclohydrolase II: Adeh_0508, Adeh_1663; 3,4-dihydroxy 2-butanone 4-phosphate synthase / GTP cyclohydrolase II: Adeh_2740.
Step 2: 2,5-Diamino-6-(5-phospho-D-ribosylamino)pyrimidin-4(3H)-one <=> 5-Amino-6-(5'-phosphoribosylamino)uracil. 2,5-Diamino-6-(5-phospho-D-ribosylamino)pyrimidin-4(3H)-one + H2O <=> 5-Amino-6-(5'-phosphoribosylamino)uracil + Ammonia (R03459, EC 3.5.4.26). Catalysed by diaminohydroxyphosphoribosylaminopyrimidine deaminase / 5-amino-6-(5-phosphoribosylamino)uracil reductase: Adeh_2742.
Step 3: 5-Amino-6-(5'-phosphoribosylamino)uracil <=> 5-Amino-6-(5'-phospho-D-ribitylamino)uracil. 5-Amino-6-(5'-phospho-D-ribitylamino)uracil + NADP+ <=> 5-Amino-6-(5'-phosphoribosylamino)uracil + NADPH + H+ (R03458, EC 1.1.1.193). Catalysed by diaminohydroxyphosphoribosylaminopyrimidine deaminase / 5-amino-6-(5-phosphoribosylamino)uracil reductase: Adeh_2742.
Step 4: 5-Amino-6-(5'-phospho-D-ribitylamino)uracil <=> 5-Amino-6-(1-D-ribitylamino)uracil. Reaction R07280. No gene is listed for this step.
Step 5: New starting compound: D-Ribulose 5-phosphate <=> L-3,4-Dihydroxybutan-2-one 4-phosphate. D-Ribulose 5-phosphate <=> L-3,4-Dihydroxybutan-2-one 4-phosphate + Formate (R07281, EC 4.1.99.12). Catalysed by 3,4-dihydroxy 2-butanone 4-phosphate synthase / GTP cyclohydrolase II: Adeh_2740.
Step 6: 5-Amino-6-(1-D-ribitylamino)uracil + L-3,4-Dihydroxybutan-2-one 4-phosphate <=> 6,7-Dimethyl-8-(D-ribityl)lumazine. 5-Amino-6-(1-D-ribitylamino)uracil + L-3,4-Dihydroxybutan-2-one 4-phosphate <=> 6,7-Dimethyl-8-(D-ribityl)lumazine + 2 H2O + Orthophosphate (R04457, EC 2.5.1.78). Catalysed by 6,7-dimethyl-8-ribityllumazine synthase: Adeh_2739.
Step 7: 6,7-Dimethyl-8-(D-ribityl)lumazine <=> Riboflavin. 2 6,7-Dimethyl-8-(D-ribityl)lumazine <=> Riboflavin + 5-Amino-6-(1-D-ribitylamino)uracil (R00066, EC 2.5.1.9). Catalysed by riboflavin synthase: Adeh_2741.
Step 8: Riboflavin <=> FMN. ATP + Riboflavin <=> ADP + FMN (R00549, EC 2.7.1.26). Catalysed by riboflavin kinase / FMN adenylyltransferase: Adeh_0621.
Step 9: FMN <=> FAD. ATP + FMN <=> Diphosphate + FAD (R00161, EC 2.7.7.2). Catalysed by riboflavin kinase / FMN adenylyltransferase: Adeh_0621.

Reaction sequence 49 (genes listed for only part of it):
Step 1: 5-Phospho-alpha-D-ribose 1-diphosphate <=> 1-(5-Phospho-D-ribosyl)-ATP. 1-(5-Phospho-D-ribosyl)-ATP + Diphosphate <=> ATP + 5-Phospho-alpha-D-ribose 1-diphosphate (R01071, EC 2.4.2.17). Catalysed by ATP phosphoribosyltransferase: Adeh_0363; ATP phosphoribosyltransferase regulatory subunit: Adeh_1264.
Step 2: 1-(5-Phospho-D-ribosyl)-ATP <=> Phosphoribosyl-AMP. Reaction R04035. No gene is listed for this step.
Step 3: Phosphoribosyl-AMP <=> 5-(5-Phospho-D-ribosylaminoformimino)-1-(5-phosphoribosyl)-imidazole-4-carboxamide. Reaction R04037. No gene is listed for this step.
Step 4: 5-(5-Phospho-D-ribosylaminoformimino)-1-(5-phosphoribosyl)-imidazole-4-carboxamide <=> N-(5'-Phospho-D-1'-ribulosylformimino)-5-amino-1-(5''-phospho-D-ribosyl)-4-imidazolecarboxamide (R04640, EC 5.3.1.16). Catalysed by phosphoribosylformimino-5-aminoimidazole carboxamide ribotide isomerase: Adeh_0715.
Step 5: N-(5'-Phospho-D-1'-ribulosylformimino)-5-amino-1-(5''-phospho-D-ribosyl)-4-imidazolecarboxamide <=> D-erythro-1-(Imidazol-4-yl)glycerol 3-phosphate. N-(5'-Phospho-D-1'-ribulosylformimino)-5-amino-1-(5''-phospho-D-ribosyl)-4-imidazolecarboxamide + L-Glutamine <=> D-erythro-1-(Imidazol-4-yl)glycerol 3-phosphate + 1-(5'-Phosphoribosyl)-5-amino-4-imidazolecarboxamide + L-Glutamate (R04558, EC 4.3.2.10). Catalysed by imidazole glycerol-phosphate synthase subunit HisF: Adeh_0716; imidazole glycerol-phosphate synthase subunit HisH: Adeh_0714.
Step 6: D-erythro-1-(Imidazol-4-yl)glycerol 3-phosphate <=> 3-(Imidazol-4-yl)-2-oxopropyl phosphate. D-erythro-1-(Imidazol-4-yl)glycerol 3-phosphate <=> 3-(Imidazol-4-yl)-2-oxopropyl phosphate + H2O (R03457, EC 4.2.1.19). Catalysed by imidazoleglycerol-phosphate dehydratase: Adeh_0713.
Step 7: 3-(Imidazol-4-yl)-2-oxopropyl phosphate <=> L-Histidinol phosphate. L-Histidinol phosphate + 2-Oxoglutarate <=> 3-(Imidazol-4-yl)-2-oxopropyl phosphate + L-Glutamate (R03243, EC 2.6.1.9). Catalysed by histidinol-phosphate aminotransferase: Adeh_4103.
Step 8: L-Histidinol phosphate <=> L-Histidinol. L-Histidinol phosphate + H2O <=> L-Histidinol + Orthophosphate (R03013, EC 3.1.3.15). Catalysed by histidinol-phosphatase: Adeh_1287.
Step 9: L-Histidinol <=> L-Histidinal. L-Histidinol + NAD+ <=> L-Histidinal + NADH + H+ (R03012, EC 1.1.1.23). Catalysed by histidinol dehydrogenase: Adeh_0712.
Step 10: L-Histidinal <=> L-Histidine. L-Histidinal + H2O + NAD+ <=> L-Histidine + NADH + H+ (R01163, EC 1.1.1.23). Catalysed by histidinol dehydrogenase: Adeh_0712.

Reaction sequence 50:
Step 1: ADP <=> dADP. dADP + Thioredoxin disulfide + H2O <=> Thioredoxin + ADP (R02017, EC 1.17.4.1). Catalysed by ribonucleoside-diphosphate reductase alpha chain: Adeh_1613, Adeh_2484.
Step 2: dADP <=> dATP. ATP + dADP <=> ADP + dATP (R01137, EC 2.7.4.6). Catalysed by nucleoside-diphosphate kinase: Adeh_1629.
Step 3: New starting compound: GDP <=> dGDP. dGDP + Thioredoxin disulfide + H2O <=> GDP + Thioredoxin (R02019, EC 1.17.4.1). Catalysed by ribonucleoside-diphosphate reductase alpha chain: Adeh_1613, Adeh_2484.
Step 4: dGDP <=> dGTP. ATP + dGDP <=> ADP + dGTP (R01857, EC 2.7.4.6). Catalysed by nucleoside-diphosphate kinase: Adeh_1629.
Step 5: New starting compound: CDP <=> dCDP. dCDP + Thioredoxin disulfide + H2O <=> Thioredoxin + CDP (R02024, EC 1.17.4.1). Catalysed by ribonucleoside-diphosphate reductase alpha chain: Adeh_1613, Adeh_2484.
Step 6: dCDP <=> dCTP. ATP + dCDP <=> ADP + dCTP (R02326, EC 2.7.4.6). Catalysed by nucleoside-diphosphate kinase: Adeh_1629.
Step 7: New starting compound: UDP <=> dUDP. dUDP + Thioredoxin disulfide + H2O <=> Thioredoxin + UDP (R02018, EC 1.17.4.1). Catalysed by ribonucleoside-diphosphate reductase alpha chain: Adeh_1613, Adeh_2484.
Step 8: dUDP <=> dUTP. ATP + dUDP <=> ADP + dUTP (R02331, EC 2.7.4.6). Catalysed by nucleoside-diphosphate kinase: Adeh_1629.

Reaction sequence 51 (genes listed for only part of it):
Step 1: Oxaloacetate <=> Phosphoenolpyruvate. GTP + Oxaloacetate <=> GDP + Phosphoenolpyruvate + CO2 (R00431, EC 4.1.1.32). Catalysed by phosphoenolpyruvate carboxykinase (GTP): Adeh_3676. Alternatively: ITP + Oxaloacetate <=> IDP + Phosphoenolpyruvate + CO2 (R00726, EC 4.1.1.32). Catalysed by phosphoenolpyruvate carboxykinase (GTP): Adeh_3676.
Step 2: Phosphoenolpyruvate <=> 2-Phospho-D-glycerate. Reaction R00658 (Adeh_1642), as in step 9 of reaction sequence 7.
Step 3: 2-Phospho-D-glycerate <=> 3-Phospho-D-glycerate. Reaction R01518 (Adeh_0235, Adeh_2477), as in step 8 of reaction sequence 7.
Step 4: 3-Phospho-D-glycerate <=> 3-Phospho-D-glyceroyl phosphate. Reaction R01512 (Adeh_1531), as in step 7 of reaction sequence 7.
Step 5: 3-Phospho-D-glyceroyl phosphate <=> D-Glyceraldehyde 3-phosphate. Reaction R01061 (Adeh_1530), as in step 6 of reaction sequence 7.
Step 6: D-Glyceraldehyde 3-phosphate <=> Glycerone phosphate. Reaction R01015 (Adeh_1532), as in step 5 of reaction sequence 7.
Step 7: Glycerone phosphate + D-Glyceraldehyde 3-phosphate <=> D-Fructose 1,6-bisphosphate. Reaction R01068 (Adeh_2510), as in step 4 of reaction sequence 7.
Step 8: D-Fructose 1,6-bisphosphate <=> D-Fructose 6-phosphate. Reaction R00762. No gene is listed for this step.

Reaction sequence 52 (genes listed for only part of it):
Step 1: L-Aspartate <=> 4-Phospho-L-aspartate. Reaction R00480 (Adeh_1815, Adeh_3589), as in step 1 of reaction sequence 8.
Step 2: 4-Phospho-L-aspartate <=> L-Aspartate 4-semialdehyde. Reaction R02291 (Adeh_0382, Adeh_3578), as in step 2 of reaction sequence 8.
Step 3: L-Aspartate 4-semialdehyde <=> L-Homoserine. Reaction R01773 (Adeh_1638, Adeh_3931), as in step 3 of reaction sequence 16. Alternatively: Reaction R01775 (Adeh_1638, Adeh_3931), as in step 3 of reaction sequence 16.
Step 4: L-Homoserine <=> O-Succinyl-L-homoserine. Succinyl-CoA + L-Homoserine <=> CoA + O-Succinyl-L-homoserine (R01777, EC 2.3.1.46). Catalysed by homoserine O-acetyltransferase/O-succinyltransferase: Adeh_1400.
Step 5: O-Succinyl-L-homoserine <=> L-Cystathionine. O-Succinyl-L-homoserine + L-Cysteine <=> L-Cystathionine + Succinate (R03260, EC 2.5.1.48). Catalysed by cystathionine gamma-synthase: Adeh_2084, Adeh_3143.
Step 6: From the product of step 3: L-Homoserine <=> O-Phospho-L-homoserine. Reaction R01771 (Adeh_3331), as in step 4 of reaction sequence 16.
Step 7: O-Phospho-L-homoserine <=> L-Cystathionine. Reaction R13363. No gene is listed for this step.
Step 8: L-Cystathionine <=> L-Homocysteine. Reaction R01286. No gene is listed for this step.
Step 9: L-Homocysteine <=> L-Methionine. 5-Methyltetrahydrofolate + L-Homocysteine <=> Tetrahydrofolate + L-Methionine (R00946, EC 2.1.1.13). Catalysed by 5-methyltetrahydrofolate--homocysteine methyltransferase: Adeh_0085.

Reaction sequence 53:
Step 1: D-Glyceraldehyde 3-phosphate + Pyruvate <=> 1-Deoxy-D-xylulose 5-phosphate. Pyruvate + D-Glyceraldehyde 3-phosphate <=> 1-Deoxy-D-xylulose 5-phosphate + CO2 (R05636, EC 2.2.1.7). Catalysed by 1-deoxy-D-xylulose-5-phosphate synthase: Adeh_1097.
Step 2: 1-Deoxy-D-xylulose 5-phosphate <=> 2-C-Methyl-D-erythritol 4-phosphate. 2-C-Methyl-D-erythritol 4-phosphate + NADP+ <=> 1-Deoxy-D-xylulose 5-phosphate + NADPH + H+ (R05688, EC 1.1.1.267). Catalysed by 1-deoxy-D-xylulose-5-phosphate reductoisomerase: Adeh_3583.
Step 3: 2-C-Methyl-D-erythritol 4-phosphate <=> 4-(Cytidine 5'-diphospho)-2-C-methyl-D-erythritol. 2-C-Methyl-D-erythritol 4-phosphate + CTP <=> 4-(Cytidine 5'-diphospho)-2-C-methyl-D-erythritol + Diphosphate (R05633, EC 2.7.7.60). Catalysed by 2-C-methyl-D-erythritol 4-phosphate cytidylyltransferase / 2-C-methyl-D-erythritol 2,4-cyclodiphosphate synthase: Adeh_1272.
Step 4: 4-(Cytidine 5'-diphospho)-2-C-methyl-D-erythritol <=> 2-Phospho-4-(cytidine 5'-diphospho)-2-C-methyl-D-erythritol. 4-(Cytidine 5'-diphospho)-2-C-methyl-D-erythritol + ATP <=> 2-Phospho-4-(cytidine 5'-diphospho)-2-C-methyl-D-erythritol + ADP (R05634, EC 2.7.1.148). Catalysed by 4-diphosphocytidyl-2-C-methyl-D-erythritol kinase: Adeh_0123.
Step 5: 2-Phospho-4-(cytidine 5'-diphospho)-2-C-methyl-D-erythritol <=> 2-C-Methyl-D-erythritol 2,4-cyclodiphosphate. 2-Phospho-4-(cytidine 5'-diphospho)-2-C-methyl-D-erythritol <=> 2-C-Methyl-D-erythritol 2,4-cyclodiphosphate + CMP (R05637, EC 4.6.1.12). Catalysed by 2-C-methyl-D-erythritol 4-phosphate cytidylyltransferase / 2-C-methyl-D-erythritol 2,4-cyclodiphosphate synthase: Adeh_1272.

This pathway is Metabolic pathways - Anaeromyxobacter dehalogenans 2CP-C.
KEGG pathway ade01100
